# Cardiolipin Biosynthesis CL(i-14:0/a-17:0/i-22:0/i-24:0) (SMP0422211)

Organism: Mus musculus
Category: Metabolite Pathway / Metabolic

## Summary
Cardiolipin (CL) is an important component of the inner mitochondrial membrane where it constitutes about 20% of the total lipid composition. It is essential for the optimal function of numerous enzymes that are involved in mitochondrial energy metabolism (Wikipedia). Cardiolipin biosynthesis occurs mainly in the mitochondria, but there also exists an alternative synthesis route for CDP-diacylglycerol that takes place in the endoplasmic reticulum. This second route may supplement this pathway. All membrane-localized enzymes are coloured dark green in the image. First, dihydroxyacetone phosphate (or glycerone phosphate) from glycolysis is used by the cytosolic enzyme glycerol-3-phosphate dehydrogenase [NAD(+)] to synthesize sn-glycerol 3-phosphate. Second, the mitochondrial outer membrane enzyme glycerol-3-phosphate acyltransferase esterifies an acyl-group to the sn-1 position of sn-glycerol 3-phosphate to form 1-acyl-sn-glycerol 3-phosphate (lysophosphatidic acid or LPA). Third, the enzyme 1-acyl-sn-glycerol-3-phosphate acyltransferase converts LPA into phosphatidic acid (PA or 1,2-diacyl-sn-glycerol 3-phosphate) by esterifying an acyl-group to the sn-2 position of the glycerol backbone. PA is then transferred to the inner mitochondrial membrane to continue cardiolipin synthesis. Fourth, magnesium-dependent phosphatidate cytidylyltransferase catalyzes the conversion of PA into CDP-diacylglycerol. Fifth, CDP-diacylglycerol--glycerol-3-phosphate 3-phosphatidyltransferase synthesizes phosphatidylglycerophosphate (PGP). Sixth, phosphatidylglycerophosphatase and protein-tyrosine phosphatase dephosphorylates PGP to form phosphatidylglycerol (PG). Last, cardiolipin synthase catalyzes the synthesis of cardiolipin by transferring a phosphatidyl group from a second CDP-diacylglycerol to PG. It requires a divalent metal cation cofactor.

## References
PMID 3027100, PMID 3755721, PMID 3015943, PMID 1721057, PMID 16682971, PMID 16141072